Pathway: Metabolic pathways - Rhinopithecus roxellana (golden snub-nosed monkey) (part 7 of 15)
KEGG pathway rro01100
Organism: Rhinopithecus roxellana (golden snub-nosed monkey) (Eukaryotes > Animals > Mammals > Primates)
Derived from the reference map by orthology, which does not show that the pathway is active here.

[Purine degradation, xanthine => urea (module M00546, partly present)]
6) Allantoate <=> Urea. Allantoate + H2O <=> (S)-Ureidoglycolate + Urea (R02422, EC 3.5.3.4). Catalysed by allantoicase: ALLC (104658021).

[Heme biosynthesis, bacteria, glutamyl-tRNA => coproporphyrin III => heme (module M00926, partly present)]
1) L-Glutamyl-tRNA(Glu) <=> (S)-4-Amino-5-oxopentanoate. Reaction R04109. No gene is listed for this step.
2) (S)-4-Amino-5-oxopentanoate <=> 5-Aminolevulinate. Reaction R02272. No gene is listed for this step.
3) 5-Aminolevulinate <=> Porphobilinogen. Reaction R00036 (ALAD), as in step 2 of module M00868.
4) Porphobilinogen <=> Hydroxymethylbilane. Reaction R00084 (HMBS), as in step 3 of module M00868.
5) Hydroxymethylbilane <=> Uroporphyrinogen III. Reaction R03165 (UROS), as in step 4 of module M00868.
6) Uroporphyrinogen III <=> Coproporphyrinogen III. Reaction R03197 (UROD), as in step 5 of module M00868.
7) Coproporphyrinogen III <=> Coproporphyrin III. Coproporphyrinogen III + 3 Oxygen <=> Coproporphyrin III + 3 Hydrogen peroxide (R04178, EC 1.3.3.15). Catalysed by protoporphyrinogen/coproporphyrinogen III oxidase: PPOX.
8) Coproporphyrin III <=> Fe-coproporphyrin III. Fe-coproporphyrin III + 2 H+ <=> Coproporphyrin III + Fe2+ (R11329, EC 4.99.1.9). Catalysed by protoporphyrin/coproporphyrin ferrochelatase: FECH.
9) Fe-coproporphyrin III <=> Heme. Reaction R11522. No gene is listed for this step.

[NAD biosynthesis, aspartate => quinolinate => NAD (module M00115, partly present)]
1) L-Aspartate <=> Iminoaspartate. L-Aspartate + NAD+ <=> Iminoaspartate + NADH + H+ (R07410, EC 1.4.1.21). Catalysed by aspartate dehydrogenase: ASPDH (104667233). Alternatively: L-Aspartate + NADP+ <=> Iminoaspartate + NADPH + H+ (R07407, EC 1.4.1.21). Catalysed by aspartate dehydrogenase: ASPDH.
2) Iminoaspartate <=> Quinolinate. Reaction R04292. No gene is listed for this step.
3) Quinolinate <=> Nicotinate D-ribonucleotide. Reaction R03348 (QPRT), as in step 7 of module M00912.
4) Nicotinate D-ribonucleotide <=> Deamino-NAD+. Reaction R03005 (NMNAT3, NMNAT1, NMNAT2), as in step 8 of module M00912.
5) Deamino-NAD+ <=> NAD+. Reaction R00257 (NADSYN1), as in step 9 of module M00912.

[Lipoic acid biosynthesis, plants and bacteria, octanoyl-ACP => dihydrolipoyl-E2/H (module M00881, partly present)]
1) Octanoyl-[acp] <=> [Lipoyl-carrier protein E2]-N6-octanoyl-L-lysine. Octanoyl-[acp] + Lipoyl-carrier protein E2 <=> [Lipoyl-carrier protein E2]-N6-octanoyl-L-lysine + Acyl-carrier protein (R12427, EC 2.3.1.181). Catalysed by lipoyltransferase 1: LIPT1.
2) [Lipoyl-carrier protein E2]-N6-octanoyl-L-lysine <=> Enzyme N6-(dihydrolipoyl)lysine. [Lipoyl-carrier protein E2]-N6-octanoyl-L-lysine + [Fe-S] cluster scaffold protein carrying a [4Fe-4S]2+ cluster + 2 S-Adenosyl-L-methionine + 2 Reduced [2Fe-2S] ferredoxin + 8 H+ <=> Enzyme N6-(dihydrolipoyl)lysine + [Fe-S] cluster scaffold protein + 2 Hydrogen sulfide + 4 Fe2+ + 2 L-Methionine + 2 5'-Deoxyadenosine + 2 Oxidized [2Fe-2S] ferredoxin (R12423, EC 2.8.1.8). Catalysed by lipoyl synthase: LIAS.
3) From the substrate of step 1: Octanoyl-[acp] <=> [Glycine cleavage system H]-N6-octanoyl-L-lysine. Reaction R12428 (LIPT2), as in step 1 of module M00883.
4) [Glycine cleavage system H]-N6-octanoyl-L-lysine <=> Dihydrolipoylprotein. Reaction R12424 (LIAS), as in step 2 of module M00883.

[Melatonin biosynthesis, animals, tryptophan => serotonin => melatonin (module M00037, partly present)]
1) L-Tryptophan <=> 5-Hydroxy-L-tryptophan. Tetrahydrobiopterin + L-Tryptophan + Oxygen <=> 5-Hydroxy-L-tryptophan + Dihydrobiopterin + H2O (R01814, EC 1.14.16.4). Catalysed by tryptophan 5-monooxygenase: TPH1 (104667637), TPH2 (104668095).
2) 5-Hydroxy-L-tryptophan <=> Serotonin. 5-Hydroxy-L-tryptophan <=> Serotonin + CO2 (R02701, EC 4.1.1.28). Catalysed by aromatic-L-amino-acid/L-tryptophan decarboxylase: DDC.
3) Serotonin <=> N-Acetylserotonin. Acetyl-CoA + Serotonin <=> CoA + N-Acetylserotonin (R02911, EC 2.3.1.87). Catalysed by arylalkylamine N-acetyltransferase: AANAT (104681272).
4) N-Acetylserotonin <=> Melatonin. Reaction R03130. No gene is listed for this step.

[Phosphatidylethanolamine (PE) biosynthesis, PA => PS => PE (module M00093, partly present)]
1) Phosphatidate <=> CDP-diacylglycerol. CTP + Phosphatidate <=> Diphosphate + CDP-diacylglycerol (R01799, EC 2.7.7.41). Catalysed by phosphatidate cytidylyltransferase: CDS1 (104672945), CDS2 (104674578).
2) CDP-diacylglycerol <=> Phosphatidylserine. Reaction R01800. No gene is listed for this step.
3) Phosphatidylserine <=> Phosphatidylethanolamine. Phosphatidylserine <=> Phosphatidylethanolamine + CO2 (R02055, EC 4.1.1.65). Catalysed by phosphatidylserine decarboxylase: PISD (104660359).

[Further reactions]
  Obtusifoliol <=> 4alpha-Methyl-5alpha-ergosta-8,14,24(28)-trien-3beta-ol. Obtusifoliol + 3 [Reduced NADPH---hemoprotein reductase] + 3 Oxygen <=> 4alpha-Methyl-5alpha-ergosta-8,14,24(28)-trien-3beta-ol + Formate + 3 [Oxidized NADPH---hemoprotein reductase] + 4 H2O (R05731, EC 1.14.14.154). Catalysed by sterol 14alpha-demethylase: 104654375.
  4alpha-Methyl-5alpha-ergosta-8,14,24(28)-trien-3beta-ol <=> 4alpha-Methylfecosterol. 4alpha-Methyl-5alpha-ergosta-8,14,24(28)-trien-3beta-ol + NADPH + H+ <=> 4alpha-Methylfecosterol + NADP+ (R07483, EC 1.3.1.70). Catalysed by Delta14-sterol reductase: TM7SF2.
  4alpha-Methylfecosterol <=> 24-Methylenelophenol (R07484, EC 5.3.3.5). Catalysed by cholestenol Delta-isomerase: EBP.
  Delta7-Avenasterol <=> 5-Dehydroavenasterol. Delta7-Avenasterol + 2 Ferrocytochrome b5 + Oxygen + 2 H+ <=> 5-Dehydroavenasterol + 2 Ferricytochrome b5 + 2 H2O (R07486, EC 1.14.19.20). Catalysed by Delta7-sterol 5-desaturase: SC5D.
  5-Dehydroavenasterol <=> Isofucosterol (R07487, EC 1.3.1.21). Catalysed by 7-dehydrocholesterol reductase: DHCR7.
  Isofucosterol <=> beta-Sitosterol. Isofucosterol + NADPH + H+ <=> beta-Sitosterol + NADP+ (R07488, EC 1.3.1.-). Catalysed by Delta24-sterol reductase: DHCR24.
  Episterol <=> 5-Dehydroepisterol. Episterol + 2 Ferrocytochrome b5 + Oxygen + 2 H+ <=> 5-Dehydroepisterol + 2 Ferricytochrome b5 + 2 H2O (R07491, EC 1.14.19.20). Catalysed by Delta7-sterol 5-desaturase: SC5D.
  5-Dehydroepisterol <=> 24-Methylenecholesterol (R07492, EC 1.3.1.21). Catalysed by 7-dehydrocholesterol reductase: DHCR7.
  24-Methylenecholesterol <=> Campesterol. 24-Methylenecholesterol + NADPH + H+ <=> Campesterol + NADP+ (R07493, EC 1.3.1.-). Catalysed by Delta24-sterol reductase: DHCR24.
  (3S)-Citramalyl-CoA <=> Acetyl-CoA + Pyruvate (R00237, EC 4.1.3.25). Catalysed by (S)-citramalyl-CoA lyase: CLYBL (104666459).
  OPC8-CoA <=> trans-2-Enoyl-OPC8-CoA. OPC8-CoA + FAD <=> trans-2-Enoyl-OPC8-CoA + FADH2 (R07888, EC 1.3.3.6). Catalysed by acyl-CoA oxidase: ACOX3, ACOX1.
  3-Oxo-OPC8-CoA <=> OPC6-CoA. OPC6-CoA + Acetyl-CoA <=> CoA + 3-Oxo-OPC8-CoA (R07891, EC 2.3.1.16). Catalysed by acetyl-CoA acyltransferase 1: ACAA1.
  OPC6-CoA <=> trans-2-Enoyl-OPC6-CoA. OPC6-CoA + FAD <=> trans-2-Enoyl-OPC6-CoA + FADH2 (R07892, EC 1.3.3.6). Catalysed by acyl-CoA oxidase: ACOX3, ACOX1.
  3-Oxo-OPC6-CoA <=> OPC4-CoA. OPC4-CoA + Acetyl-CoA <=> CoA + 3-Oxo-OPC6-CoA (R07895, EC 2.3.1.16). Catalysed by acetyl-CoA acyltransferase 1: ACAA1.
  OPC4-CoA <=> trans-2-Enoyl-OPC4-CoA. OPC4-CoA + FAD <=> trans-2-Enoyl-OPC4-CoA + FADH2 (R07896, EC 1.3.3.6). Catalysed by acyl-CoA oxidase: ACOX3, ACOX1.
  3-Oxo-OPC4-CoA <=> (+)-7-Isojasmonic acid CoA. (+)-7-Isojasmonic acid CoA + Acetyl-CoA <=> CoA + 3-Oxo-OPC4-CoA (R07899, EC 2.3.1.16). Catalysed by acetyl-CoA acyltransferase 1: ACAA1.
  Pyruvate <=> Oxaloacetate. ATP + Pyruvate + HCO3- <=> ADP + Orthophosphate + Oxaloacetate (R00344, EC 6.4.1.1). Catalysed by pyruvate carboxylase: PC (104664756).
  Citrate <=> Acetyl-CoA. ATP + Citrate + CoA <=> ADP + Orthophosphate + Acetyl-CoA + Oxaloacetate (R00352, EC 2.3.3.8). Catalysed by ATP citrate (pro-S)-lyase: ACLY (104680455), 115894939, 115894954.
  (2S)-Ethylmalonyl-CoA <=> (2R)-Ethylmalonyl-CoA (R09979, EC 5.1.99.1). Catalysed by methylmalonyl-CoA/ethylmalonyl-CoA epimerase: MCEE.
  2-Oxoglutarate <=> L-Glutamate. L-Glutamate + NADP+ + H2O <=> 2-Oxoglutarate + Ammonia + NADPH + H+ (R00248, EC 1.4.1.3). Catalysed by glutamate dehydrogenase (NAD(P)+): GLUD1 (104670774), 104676750, 115900426.
  D-Erythrose 4-phosphate + Glycerone phosphate <=> Sedoheptulose 1,7-bisphosphate. Sedoheptulose 1,7-bisphosphate <=> Glycerone phosphate + D-Erythrose 4-phosphate (R01829, EC 4.1.2.13). Catalysed by fructose-bisphosphate aldolase, class I: 104654332, ALDOC, ALDOB, ALDOA.
  3-Methyl-2-oxobutanoic acid <=> L-Valine. L-Valine + 2-Oxoglutarate <=> 3-Methyl-2-oxobutanoic acid + L-Glutamate (R01214, EC 2.6.1.42). Catalysed by branched-chain amino acid aminotransferase: BCAT2, BCAT1.
  (S)-3-Methyl-2-oxopentanoic acid <=> L-Isoleucine. L-Isoleucine + 2-Oxoglutarate <=> (S)-3-Methyl-2-oxopentanoic acid + L-Glutamate (R02199, EC 2.6.1.42). Catalysed by branched-chain amino acid aminotransferase: BCAT2, BCAT1.
  D-Glycerate <=> 2-Phospho-D-glycerate. D-Glycerate + ATP <=> 2-Phospho-D-glycerate + ADP (R08572, EC 2.7.1.165). Catalysed by glycerate 2-kinase: GLYCTK (104663709).
  L-Glutamate <=> L-Glutamyl-tRNA(Glu). tRNA(Glu) + L-Glutamate + ATP <=> L-Glutamyl-tRNA(Glu) + Diphosphate + AMP (R05578, EC 6.1.1.17). Catalysed by glutamyl-tRNA synthetase: EARS2 (104658246); bifunctional glutamyl/prolyl-tRNA synthetase: EPRS1 (104666087).
  Malonyl-[acp] methyl ester <=> 3-Ketoglutaryl-[acp] methyl ester. Malonyl-[acp] methyl ester + Malonyl-[acyl-carrier protein] <=> 3-Ketoglutaryl-[acp] methyl ester + CO2 + Acyl-carrier protein (R10115, EC 2.3.1.179). Catalysed by 3-oxoacyl-[acyl-carrier-protein] synthase II: OXSM.
  Glutaryl-[acp] methyl ester <=> 3-Ketopimeloyl-[acp] methyl ester. Glutaryl-[acp] methyl ester + Malonyl-[acyl-carrier protein] <=> 3-Ketopimeloyl-[acp] methyl ester + CO2 + Acyl-carrier protein (R10119, EC 2.3.1.179). Catalysed by 3-oxoacyl-[acyl-carrier-protein] synthase II: OXSM.
  Dodecanoyl-[acyl-carrier protein] <=> Dodecanoic acid. Dodecanoyl-[acyl-carrier protein] + H2O <=> Acyl-carrier protein + Dodecanoic acid (R04014, EC 3.1.2.21). Catalysed by medium-chain acyl-[acyl-carrier-protein] hydrolase: OLAH (104664475).
  Uridine <=> alpha-D-Ribose 1-phosphate. Uridine + Orthophosphate <=> Uracil + alpha-D-Ribose 1-phosphate (R01876, EC 2.4.2.3). Catalysed by uridine phosphorylase: UPP2 (104654254), UPP1 (104671028).
  Riboflavin <=> FMN. ATP + Riboflavin <=> ADP + FMN (R00549, EC 2.7.1.26). Catalysed by riboflavin kinase: RFK (104682178).
  FMN <=> FAD. ATP + FMN <=> Diphosphate + FAD (R00161, EC 2.7.7.2). Catalysed by FAD synthetase: FLAD1 (104663481).
  5-Methoxy-2-methyl-3-(all-trans-polyprenyl)benzene-1,4-diol <=> 3-Demethylubiquinol. 5-Methoxy-2-methyl-3-(all-trans-polyprenyl)benzene-1,4-diol + Reduced acceptor + Oxygen <=> 3-Demethylubiquinol + Acceptor + H2O (R12067, EC 1.14.99.60). Catalysed by 3-demethoxyubiquinol 3-hydroxylase: COQ7.
  L-Cystathionine <=> L-Homocysteine. L-Cystathionine + H2O <=> L-Homocysteine + Ammonia + Pyruvate (R01286, EC 4.4.1.13). Catalysed by kynurenine---oxoglutarate transaminase / cysteine-S-conjugate beta-lyase / glutamine---phenylpyruvate transaminase: KYAT1 (104660517), KYAT3 (104664603).
  L-Homocysteine <=> L-Methionine. 5-Methyltetrahydrofolate + L-Homocysteine <=> Tetrahydrofolate + L-Methionine (R00946, EC 2.1.1.13). Catalysed by 5-methyltetrahydrofolate--homocysteine methyltransferase: MTR (104679188).
  Cob(II)yrinate a,c diamide <=> Adenosyl cobyrinate a,c diamide. 2 ATP + 2 Cob(II)yrinate a,c diamide + [Reduced NADPH---hemoprotein reductase] <=> 2 Triphosphate + 2 Adenosyl cobyrinate a,c diamide + [Oxidized NADPH---hemoprotein reductase] (R12184, EC 2.5.1.17). Catalysed by cob(I)alamin adenosyltransferase: MMAB (104675007).
  5-Carboxy-2-pentenoyl-CoA <=> (3S)-3-Hydroxyadipyl-CoA. 5-Carboxy-2-pentenoyl-CoA + H2O <=> (3S)-3-Hydroxyadipyl-CoA (R06942, EC 4.2.1.17). Catalysed by enoyl-CoA hydratase: ECHS1; enoyl-CoA hydratase / 3-hydroxyacyl-CoA dehydrogenase / 3,2-trans-enoyl-CoA isomerase: EHHADH; enoyl-CoA hydratase / long-chain 3-hydroxyacyl-CoA dehydrogenase: HADHA.
  (3S)-3-Hydroxyadipyl-CoA <=> 3-Oxoadipyl-CoA. (3S)-3-Hydroxyadipyl-CoA + NAD+ <=> 3-Oxoadipyl-CoA + NADH + H+ (R06941, EC 1.1.1.35). Catalysed by 3-hydroxyacyl-CoA dehydrogenase: HADH; enoyl-CoA hydratase / 3-hydroxyacyl-CoA dehydrogenase / 3,2-trans-enoyl-CoA isomerase: EHHADH.
  D-Fructose 6-phosphate <=> D-Mannose 6-phosphate. D-Mannose 6-phosphate <=> D-Fructose 6-phosphate (R00772, EC 5.3.1.8). Catalysed by mannose-6-phosphate isomerase: MPI (104672158).
  L-Galactose <=> L-Galactono-1,4-lactone. L-Galactose + NAD+ <=> L-Galactono-1,4-lactone + NADH + H+ (R07675, EC 1.1.1.122). Catalysed by D-threo-aldose 1-dehydrogenase: HSD17B14 (104666547).
  Oxaloacetate <=> L-Aspartate. L-Aspartate + 2-Oxoglutarate <=> Oxaloacetate + L-Glutamate (R00355, EC 2.6.1.1). Catalysed by aspartate aminotransferase, cytoplasmic: GOT1, 104679652, GOT1L1; aspartate aminotransferase, mitochondrial: GOT2.
  Pyruvate <=> L-Alanine. L-Alanine + 2-Oxoglutarate <=> Pyruvate + L-Glutamate (R00258, EC 2.6.1.2). Catalysed by alanine transaminase: GPT2 (104655432), GPT (104671661).
  L-Glutamate <=> N-Acetyl-L-glutamate. Acetyl-CoA + L-Glutamate <=> CoA + N-Acetyl-L-glutamate (R00259, EC 2.3.1.1). Catalysed by N-acetylglutamate synthase: NAGS (104654701).
  7,8-Dihydroneopterin 3'-triphosphate <=> 6-Carboxy-5,6,7,8-tetrahydropterin. 7,8-Dihydroneopterin 3'-triphosphate + H2O <=> 6-Carboxy-5,6,7,8-tetrahydropterin + Acetaldehyde + Triphosphate (R09959, EC 4.1.2.50). Catalysed by 6-pyruvoyltetrahydropterin/6-carboxytetrahydropterin synthase: PTS.
  Acetate <=> Acetyl-CoA. ATP + Acetate + CoA <=> AMP + Diphosphate + Acetyl-CoA (R00235, EC 6.2.1.1). Catalysed by acetyl-CoA synthetase: ACSS1 (104661086), ACSS2 (104680516).
  L-Gulonate <=> L-Gulono-1,4-lactone. L-Gulono-1,4-lactone + H2O <=> L-Gulonate (R02933, EC 3.1.1.17). Catalysed by gluconolactonase: RGN (104664582).
  2-Oxo-3-hydroxy-4-phosphobutanoate <=> O-Phospho-4-hydroxy-L-threonine. O-Phospho-4-hydroxy-L-threonine + 2-Oxoglutarate <=> 2-Oxo-3-hydroxy-4-phosphobutanoate + L-Glutamate (R05085, EC 2.6.1.52). Catalysed by phosphoserine aminotransferase: PSAT1.
  Pyridoxine phosphate <=> Pyridoxal phosphate. Pyridoxine phosphate + Oxygen <=> Hydrogen peroxide + Pyridoxal phosphate (R00278, EC 1.4.3.5). Catalysed by pyridoxamine 5'-phosphate oxidase: PNPO (104658173).
  Thiamin monophosphate <=> Thiamine. Thiamin monophosphate + H2O <=> Thiamine + Orthophosphate (R02135, EC 3.1.3.1, 3.1.3.2). Catalysed by alkaline phosphatase: ALPI, 104655171, ALPL; low molecular weight phosphotyrosine protein phosphatase: 104679856, ACP1 (104680237).
  Thiamine <=> Thiamin diphosphate. ATP + Thiamine <=> AMP + Thiamin diphosphate (R00619, EC 2.7.6.2). Catalysed by thiamine pyrophosphokinase: TPK1 (104675295).
  L-Tryptophan <=> Tryptamine. L-Tryptophan <=> Tryptamine + CO2 (R00685, EC 4.1.1.105, 4.1.1.28). Catalysed by aromatic-L-amino-acid/L-tryptophan decarboxylase: DDC.
  2-trans,6-trans-Farnesal <=> Farnesoic acid. 2-trans,6-trans-Farnesal + NAD+ + H2O <=> Farnesoic acid + NADH + H+ (R08146, EC 1.2.1.3). Catalysed by aldehyde dehydrogenase (NAD+): ALDH3A2, ALDH1B1, ALDH2.
  L-Threonine <=> 2-Oxobutanoate. L-Threonine <=> 2-Oxobutanoate + Ammonia (R00996, EC 4.3.1.19). Catalysed by L-serine/L-threonine ammonia-lyase: SDS (104666654), SDSL (104666655).
  L-Cystathionine <=> L-Cysteine. L-Cystathionine + H2O <=> L-Cysteine + Ammonia + 2-Oxobutanoate (R01001, EC 4.4.1.1). Catalysed by cystathionine gamma-lyase: CTH (104658601).
  L-Tyrosine <=> Tyramine. L-Tyrosine <=> Tyramine + CO2 (R00736, EC 4.1.1.28). Catalysed by aromatic-L-amino-acid/L-tryptophan decarboxylase: DDC.
  Ammonia <=> L-Glutamine. ATP + L-Glutamate + Ammonia <=> ADP + Orthophosphate + L-Glutamine (R00253, EC 6.3.1.2). Catalysed by glutamine synthetase: GLUL (104666784).
  (2R)-3-Sulfolactate <=> 3-Sulfopyruvate. (2R)-3-Sulfolactate + NAD+ <=> 3-Sulfopyruvate + NADH + H+ (R07136, EC 1.1.1.37). Catalysed by malate dehydrogenase: MDH1; malate dehydrogenase: 104663627, MDH2.
  N-Acetylornithine <=> L-Ornithine. N-Acetylornithine + H2O <=> Acetate + L-Ornithine (R00669, EC 3.5.1.14). Catalysed by aminoacylase: 104663721, 115898588.
  L-Aspartate <=> beta-Alanine. L-Aspartate <=> beta-Alanine + CO2 (R00489, EC 4.1.1.11, 4.1.1.15). Catalysed by glutamate decarboxylase: GAD1, GAD2; sulfinoalanine decarboxylase / aspartate 1-decarboxylase: GADL1 (104655081), CSAD (104670607).
  Acetoacetate <=> (R)-3-Hydroxybutanoate. (R)-3-Hydroxybutanoate + NAD+ <=> Acetoacetate + NADH + H+ (R01361, EC 1.1.1.30). Catalysed by 3-hydroxybutyrate dehydrogenase: BDH1 (104676404).
  Sarcosine <=> Glycine. Sarcosine + H2O + Oxygen <=> Glycine + Formaldehyde + Hydrogen peroxide (R00610, EC 1.5.3.1). Catalysed by sarcosine oxidase / L-pipecolate oxidase: PIPOX (104674115).
  L-Serine <=> Pyruvate. L-Serine <=> Pyruvate + Ammonia (R00220, EC 4.3.1.17, 4.3.1.19). Catalysed by L-serine/L-threonine ammonia-lyase: SDS, SDSL.
  Spermine <=> 3-Aminopropanal. Spermine + Oxygen + H2O <=> Spermidine + 3-Aminopropanal + Hydrogen peroxide (R09076, EC 1.5.3.16). Catalysed by spermine oxidase: SMOX (104674589).
  3-Aminopropanal <=> beta-Alanine. 3-Aminopropanal + NAD+ + H2O <=> beta-Alanine + NADH + H+ (R00904, EC 1.2.1.3, 1.2.1.5). Catalysed by aldehyde dehydrogenase (NAD+): ALDH3A2, ALDH1B1, ALDH2; aldehyde dehydrogenase (NAD(P)+): ALDH3A1 (104663273), ALDH3B1 (104664720), ALDH3B2 (104664722); aldehyde dehydrogenase family 9 member A1: ALDH9A1; aldehyde dehydrogenase family 7 member A1: ALDH7A1.
  Caffeine <=> 1,7-Dimethylxanthine. Caffeine + NADPH + Oxygen + H+ <=> 1,7-Dimethylxanthine + NADP+ + Formaldehyde + H2O (R07939, EC 1.14.14.1). Catalysed by cytochrome P450 family 1 subfamily A2: 104672152.
  dTDP-glucose <=> dTDP-4-oxo-6-deoxy-D-glucose. dTDP-glucose <=> dTDP-4-oxo-6-deoxy-D-glucose + H2O (R06513, EC 4.2.1.46). Catalysed by dTDP-glucose 4,6-dehydratase: TGDS (104658801).
  N-Acetyl-alpha-D-galactosamine 1-phosphate <=> UDP-N-acetyl-D-galactosamine. UTP + N-Acetyl-alpha-D-galactosamine 1-phosphate <=> Diphosphate + UDP-N-acetyl-D-galactosamine (R10183, EC 2.7.7.83). Catalysed by UDP-N-acetylglucosamine/UDP-N-acetylgalactosamine diphosphorylase: UAP1, UAP1L1.
  Glycerone <=> Glycerone phosphate. ATP + Glycerone <=> ADP + Glycerone phosphate (R01011, EC 2.7.1.29). Catalysed by triose/dihydroxyacetone kinase / FAD-AMP lyase (cyclizing): TKFC (104679394).
  L-Arginine <=> Agmatine. L-Arginine <=> Agmatine + CO2 (R00566, EC 4.1.1.19). Catalysed by arginine decarboxylase: AZIN2 (104654969).
  (S)-Malate <=> Pyruvate + CO2. (S)-Malate + NADP+ <=> Pyruvate + CO2 + NADPH + H+ (R00216, EC 1.1.1.40). Catalysed by malate dehydrogenase (oxaloacetate-decarboxylating)(NADP+): ME3 (104656418), ME1 (104658297).
  Sulfate <=> Adenylyl sulfate. ATP + Sulfate <=> Diphosphate + Adenylyl sulfate (R00529, EC 2.7.7.4). Catalysed by 3'-phosphoadenosine 5'-phosphosulfate synthase: PAPSS1 (104670049), PAPSS2 (104675162).
  Adenylyl sulfate <=> 3'-Phosphoadenylyl sulfate. ATP + Adenylyl sulfate <=> ADP + 3'-Phosphoadenylyl sulfate (R00509, EC 2.7.1.25). Catalysed by 3'-phosphoadenosine 5'-phosphosulfate synthase: PAPSS1, PAPSS2.
  2,5-Dioxopentanoate <=> 2-Oxoglutarate. 2,5-Dioxopentanoate + NADP+ + H2O <=> 2-Oxoglutarate + NADPH + H+ (R00264, EC 1.2.1.3). Catalysed by aldehyde dehydrogenase (NAD+): ALDH3A2, ALDH1B1, ALDH2.
  Phenylpyruvate <=> L-Phenylalanine. L-Phenylalanine + 2-Oxoglutarate <=> Phenylpyruvate + L-Glutamate (R00694, EC 2.6.1.1, 2.6.1.5). Catalysed by tyrosine aminotransferase: TAT; aspartate aminotransferase, cytoplasmic: GOT1, 104679652, GOT1L1; aspartate aminotransferase, mitochondrial: GOT2.
  L-Glutamate 5-semialdehyde <=> L-Glutamate. L-Glutamate 5-semialdehyde + NADP+ + H2O <=> L-Glutamate + NADPH + H+ (R13148, EC 1.2.1.88). Catalysed by 1-pyrroline-5-carboxylate dehydrogenase: ALDH4A1 (104679838).
  D-Mannose 6-phosphate <=> 3-Deoxy-D-glycero-D-galacto-non-2-ulopyranosonate 9-phosphate. Phosphoenolpyruvate + D-Mannose 6-phosphate + H2O <=> 3-Deoxy-D-glycero-D-galacto-non-2-ulopyranosonate 9-phosphate + Orthophosphate (R11439, EC 2.5.1.132). Catalysed by sialic acid synthase: NANS.
  3-Deoxy-D-glycero-D-galacto-non-2-ulopyranosonate <=> CMP-3-deoxy-D-glycero-D-galacto-non-2-ulopyranosonate. CTP + 3-Deoxy-D-glycero-D-galacto-non-2-ulopyranosonate <=> Diphosphate + CMP-3-deoxy-D-glycero-D-galacto-non-2-ulopyranosonate (R11441, EC 2.7.7.92). Catalysed by N-acylneuraminate/3-deoxy-D-glycero-D-galacto-nononate cytidylyltransferase: CMAS.
  UDP-glucuronate <=> UDP-D-xylose. UDP-glucuronate <=> UDP-D-xylose + CO2 (R01384, EC 4.1.1.35). Catalysed by UDP-glucuronate decarboxylase: UXS1 (104660585).
  myo-Inositol <=> D-Glucuronate. myo-Inositol + Oxygen <=> D-Glucuronate + H2O (R01184, EC 1.13.99.1). Catalysed by inositol oxygenase: MIOX (104655438).
  N-Acetyl-D-glucosamine <=> N-Acetyl-D-glucosamine 6-phosphate. ATP + N-Acetyl-D-glucosamine <=> ADP + N-Acetyl-D-glucosamine 6-phosphate (R01201, EC 2.7.1.59). Catalysed by N-acetylglucosamine kinase: NAGK (104661337).
  L-Ornithine <=> Putrescine. L-Ornithine <=> Putrescine + CO2 (R00670, EC 4.1.1.17). Catalysed by ornithine decarboxylase: 104654989, ODC1 (104675201).
  Lc3Cer <=> Paragloboside. UDP-D-galactose + Lc3Cer <=> UDP + Paragloboside (R05977, EC 2.4.1.275, 2.4.1.-). Catalysed by beta-1,4-galactosyltransferase 1: B4GALT1; beta-1,4-galactosyltransferase 2: B4GALT2; beta-1,4-galactosyltransferase 3: B4GALT3; beta-1,4-galactosyltransferase 4: B4GALT4 (104657610).
  Hexadecanoic acid <=> Palmitoyl-CoA. ATP + Hexadecanoic acid + CoA <=> AMP + Palmitoyl-CoA + Diphosphate (R01280, EC 6.2.1.3). Catalysed by long-chain-fatty-acid---CoA ligase: ACSL3 (104655896), ACSL6 (104659851), ACSL5 (104664432), ACSL1 (104673795), ACSL4 (104674335); long-chain-fatty-acid---CoA ligase: ACSBG2 (104665377), ACSBG1 (104674375).
  Ubiquinone + NADH + H+ => Ubiquinol + NAD+. Ubiquinone + NADH + H+ + 4 H+ <=> Ubiquinol + NAD+ + 4 H+ (R11945, EC 7.1.1.2). Catalysed by NADH-ubiquinone oxidoreductase chain 1: ND1 (4171534); NADH-ubiquinone oxidoreductase chain 2: ND2 (4171535); NADH-ubiquinone oxidoreductase chain 3: ND3 (4171541); NADH-ubiquinone oxidoreductase chain 4: ND4 (4171543); NADH-ubiquinone oxidoreductase chain 4L: ND4L (4171542); NADH-ubiquinone oxidoreductase chain 5: ND5 (4171544); NADH-ubiquinone oxidoreductase chain 6: ND6 (4171545); NADH dehydrogenase (ubiquinone) Fe-S protein 1: NDUFS1 (104653602); NADH dehydrogenase (ubiquinone) Fe-S protein 2: 104664715, NDUFS2 (104665340); NADH dehydrogenase (ubiquinone) Fe-S protein 3: NDUFS3 (104668417), 115891979; NADH dehydrogenase (ubiquinone) Fe-S protein 7: NDUFS7 (104671414); NADH dehydrogenase (ubiquinone) Fe-S protein 8: NDUFS8 (104664718); NADH dehydrogenase (ubiquinone) flavoprotein 1: NDUFV1 (104664727); NADH dehydrogenase (ubiquinone) flavoprotein 2: NDUFV2 (104670231), 104674738.
  Ubiquinone + Succinate <=> Ubiquinol + Fumarate (R13223, EC 1.3.5.1). Catalysed by succinate dehydrogenase (ubiquinone) flavoprotein subunit: 104662045, SDHA; succinate dehydrogenase (ubiquinone) iron-sulfur subunit: SDHB.
  D-Ribose 5-phosphate <=> 5-Phospho-alpha-D-ribose 1-diphosphate. ATP + D-Ribose 5-phosphate <=> AMP + 5-Phospho-alpha-D-ribose 1-diphosphate (R01049, EC 2.7.6.1). Catalysed by ribose-phosphate pyrophosphokinase: PRPS1L1 (104658629), PRPS1 (104663412), PRPS2 (104678076).
  (Glc)3 (GlcNAc)2 (Man)9 (PP-Dol)1 + Protein asparagine <=> Dolichyl diphosphate + (Glc)3 (GlcNAc)2 (Man)9 (Asn)1. Protein asparagine + G00008 <=> Dolichyl diphosphate + G00009 (R05976, EC 2.4.99.18). Catalysed by dolichyl-diphosphooligosaccharide---protein glycosyltransferase subunit 4: OST4 (104668511); dolichyl-diphosphooligosaccharide---protein glycosyltransferase: STT3A (104653935), STT3B (104655080); dolichyl-diphosphooligosaccharide---protein glycosyltransferase subunit 1 (ribophorin I): RPN1 (104655215); dolichyl-diphosphooligosaccharide---protein glycosyltransferase subunit 2 (ribophorin II): RPN2 (104655807); dolichyl-diphosphooligosaccharide---protein glycosyltransferase subunit DAD1/OST2: DAD1 (104674126); dolichyl-diphosphooligosaccharide---protein glycosyltransferase subunit DDOST/WBP1: DDOST (104663206).
  ADP + Orthophosphate <=> ATP + H2O. ATP + H2O <=> ADP + Orthophosphate (R00086, EC 3.6.1.15, 3.6.1.5, 3.6.1.-). Catalysed by adenosinetriphosphatase: ENTPD2 (104669638); apyrase: ENTPD3 (104659869), ENTPD1 (104664681), ENTPD8 (104669616), 115900420; nucleoside-triphosphatase: 104681857, 115892773, NTPCR (115899091).
  Malonyl-[acyl-carrier protein] + Hexadecanoyl-[acp] <=> 3-Oxostearoyl-[acp]. Hexadecanoyl-[acp] + Malonyl-[acyl-carrier protein] <=> 3-Oxostearoyl-[acp] + Acyl-carrier protein + CO2 (R07762, EC 2.3.1.179, 2.3.1.199). Catalysed by 3-oxoacyl-[acyl-carrier-protein] synthase II: OXSM; elongation of very long chain fatty acids protein 6: ELOVL6 (104682423).
  Octanoyl-[acp] <=> Octanoic acid. Octanoyl-[acp] + H2O <=> Acyl-carrier protein + Octanoic acid (R08157, EC 3.1.2.21). Catalysed by medium-chain acyl-[acyl-carrier-protein] hydrolase: OLAH.
  Decanoyl-[acp] <=> Decanoic acid. Decanoyl-[acp] + H2O <=> Acyl-carrier protein + Decanoic acid (R08158, EC 3.1.2.21). Catalysed by medium-chain acyl-[acyl-carrier-protein] hydrolase: OLAH.
  Tetradecanoyl-[acp] <=> Tetradecanoic acid. Tetradecanoyl-[acp] + H2O <=> Acyl-carrier protein + Tetradecanoic acid (R08159, EC 3.1.2.14). Catalysed by fatty acid synthase, animal type: FASN.
  Hexadecanoyl-[acp] <=> Hexadecanoic acid. Hexadecanoyl-[acp] + H2O <=> Acyl-carrier protein + Hexadecanoic acid (R01706, EC 2.3.1.85). Catalysed by fatty acid synthase, animal type: FASN.
  Hexadecanoic acid <=> Palmitoyl-CoA. Palmitoyl-CoA + H2O <=> CoA + Hexadecanoic acid (R01274, EC 3.1.2.2, 3.1.2.22). Catalysed by acyl-coenzyme A thioesterase 1/2/4: 104662094, ACOT2 (104677548), ACOT4 (104677549); palmitoyl-protein thioesterase: PPT1 (104654886), PPT2 (104674001); acyl-coenzyme A thioesterase 7: ACOT7 (104657575), 104679127.
  Palmitoyl-CoA + Retinol <=> CoA + Retinyl palmitate (R02367, EC 2.3.1.76). Catalysed by diacylglycerol O-acyltransferase 1: DGAT1; diacylglycerol O-acyltransferase 2-like protein 4: AWAT2 (104678778).
  Links Retinyl palmitate and Hexadecanoic acid + Retinol. Retinyl palmitate + H2O <=> Retinol + Hexadecanoic acid (R02368, EC 3.1.1.-). Catalysed by patatin-like phospholipase domain-containing protein 4: PNPLA4 (104654639).
  Retinol <=> Retinal. Retinol + NAD+ <=> Retinal + NADH + H+ (R02124, EC 1.1.1.1, 1.1.1.105). Catalysed by S-(hydroxymethyl)glutathione dehydrogenase / alcohol dehydrogenase: ADH5 (104664094); retinol dehydrogenase / 3alpha-hydroxysteroid dehydrogenase: DHRS9; 17beta-estradiol 17-dehydrogenase / all-trans-retinol dehydrogenase (NAD+) / 3alpha(17beta)-hydroxysteroid dehydrogenase (NAD+): HSD17B6; alcohol dehydrogenase 1/7: 104668836, 104668837, 104668838, ADH7 (104668839); alcohol dehydrogenase 6: ADH6 (104657047); alcohol dehydrogenase 4: ADH4 (104664092); all-trans-retinol dehydrogenase (NAD+): SDR16C5 (104661773); dehydrogenase/reductase SDR family member 7C: DHRS7C (104658291).
  Retinal <=> beta-Carotene. beta-Carotene + Oxygen <=> 2 Retinal (R00032, EC 1.13.11.63). Catalysed by beta-carotene 15,15'-dioxygenase: BCO1 (104671629).
  Retinal <=> Retinoate. Retinal + NAD+ + H2O <=> Retinoate + NADH + H+ (R02123, EC 1.2.1.36). Catalysed by retinal dehydrogenase: ALDH1A2 (104670902), ALDH1A1 (104672127), ALDH1A3 (104676802).
